iSynCJ816 (SBRG/bigg_models_data): Reactions with no subsystem (part 1 of 2)
Organism: Synechocystis sp. PCC 6803
228 reactions and 219 genes.

- 3-Dehydroshikimate + H+ + NADPH <-> NADP+ + Shikimate in the cytosol. shikimate dehydrogenase, encoded by slr1559.
- Phosphoenolpyruvate + Shikimate 3-phosphate <-> 5-O-(1-Carboxyvinyl)-3-phosphoshikimate + Orthophosphate in the cytosol. 3-phosphoshikimate 1-carboxyvinyltransferase, irreversible, encoded by slr0444.
- Chorismate + Ammonia -> Anthranilate + H2O + Pyruvate in the cytosol. anthranilate synthase (NH3), encoded by slr0055 and slr0738.
- Acetyl-CoA + H2O + Pyruvate -> (R)-2-Methylmalate + CoA + H+ in the cytosol. methylmalate synthase, encoded by sll1564 or slr0186.
- 2 H+ + NADH + Ammonia + Pyruvate -> L-Alanine + H2O + NAD+ in the cytosol. L-alanine dehydrogenase, encoded by sll1682.
- 0.000223 10-Formyltetrahydrofolate [cytosol] + 0.000223 5-Methyltetrahydrofolate [cytosol] + 0.000279 Acetyl-CoA [cytosol] + 0.000223 Cobamide coenzyme [cytosol] + 0.39075 L-Alanine [cytosol] + 0.000223 S-Adenosyl-L-methionine [cytosol] + 0.23195 L-Arginine [cytosol] + 0.18658 L-Asparagine [cytosol] + 0.23149 L-Aspartate [cytosol] + 0.00026324 alpha-Tocopherol [cytosol] + 53.4862 ATP [cytosol] + 0.0034222 beta-Carotene [cytosol] + 1.4478e-05 beta-Tocopherol [cytosol] + 0.004512 Calcium cation [cytosol] + 0.021191 Chlorophyll a [cytosol] + 0.000223 Chorismate [cytosol] + 0.0001675 CoA [cytosol] + 0.0030293 Cobalt ion [cytosol] + 0.1241 CTP [cytosol] + 0.003008 Copper [cytosol] + 0.045834 L-Cysteine [cytosol] + 0.026311 dATP [cytosol] + 0.024022 dCTP [cytosol] + 0.020767 Digalactosyl-diacylglycerol(n-C16) [cytosol] + 0.0015338 Digalactosyl-diacylglycerol(n-C16_1) [cytosol] + 0.0003552 Digalactosyl-diacylglycerol(n-C18_0) [cytosol] + 0.00046418 Digalactosyl-diacylglycerol(n-C18_1) [cytosol] + 0.00046418 Digalactosyl-diacylglycerol(n-C18_1) [cytosol] + 0.0053017 Digalactosyl-diacylglycerol(n-C18_2) [cytosol] + 0.011532 Digalactosyl-diacylglycerol(n-C18_3) [cytosol] + 0.00015136 Digalactosyl-diacylglycerol(n-C18_3) [cytosol] + 0.00062563 Digalactosyl-diacylglycerol(n-C18_4) [cytosol] + 0.024092 dGTP [cytosol] + 0.00022376 delta-Tocopherol [cytosol] + 0.026402 dTTP [cytosol] + 0.025228 Peptidoglycan [periplasm] + 0.0025182 Echinenone [cytosol] + 0.0002233 FAD [cytosol] + 0.006816 Fe2+ [cytosol] + 0.006816 Fe3+ [cytosol] + 0.0016142 gamma-Carotene [cytosol] + 0.25602 L-Glutamine [cytosol] + 0.27871 L-Glutamate [cytosol] + 0.33982 Glycine [cytosol] + 0.21031 Glycogen [cytosol] + 0.000223 Glutathione [cytosol] + 1.4478e-05 gamma-Tocopherol [cytosol] + 0.13259 GTP [cytosol] + 48.7499 H2O [cytosol] + 0.000223 Heme A [cytosol] + 0.000223 Heme O [cytosol] + 0.085649 L-Histidine [cytosol] + 0.28889 L-Isoleucine [cytosol] + 0.1692 Potassium cation [cytosol] + 0.52501 L-Leucine [cytosol] + 0.025228 Lipid A disaccharide [cytosol] + 0.1926 L-Lysine [cytosol] + 3.1267e-05 Malonyl-CoA [cytosol] + 0.090279 L-Methionine [cytosol] + 0.0075733 Magnesium cation [cytosol] + 0.030329 1,2-Diacyl-3-beta-D-galactosyl-sn-glycerol (n-C16) [cytosol] + 0.0017653 1,2-Diacyl-3-beta-D-galactosyl-sn-glycerol (n-C16_1) [cytosol] + 7.8137e-05 1,2-Diacyl-3-beta-D-galactosyl-sn-glycerol (n-C18_0) [cytosol] + 0.00072349 1,2-Diacyl-3-beta-D-galactosyl-sn-glycerol (n-C18_1) [cytosol] + 0.00072349 1,2-Diacyl-3-beta-D-galactosyl-sn-glycerol (n-C18_1) [cytosol] + 0.0096572 1,2-Diacyl-3-beta-D-galactosyl-sn-glycerol (n-C18_2) [cytosol] + 0.014397 1,2-Diacyl-3-beta-D-galactosyl-sn-glycerol (n-C18_3) [cytosol] + 7.2349e-05 1,2-Diacyl-3-beta-D-galactosyl-sn-glycerol (n-C18_3) [cytosol] + 0.00043409 1,2-Diacyl-3-beta-D-galactosyl-sn-glycerol (n-C18_4) [cytosol] + 0.0002233 5,10-Methylenetetrahydrofolate [cytosol] + 0.003029 Manganese [cytosol] + 0.0030293 Molybdate [cytosol] + 0.003787 Sodium cation [cytosol] + 0.0017867 NAD+ [cytosol] + 4.4667e-05 NADH [cytosol] + 0.00011167 NADP+ [cytosol] + 0.000335 NADPH [cytosol] + 0.01136 NH4+ [cytosol] + 0.0079965 Phosphatidylglycerol (dihexadecanoyl, n-C16_0) [cytosol] + 0.00013632 Phosphatidylglycerol (dihexadec-9-enoyl, n-C16_1) [cytosol] + 0.00027416 Phosphatidylglycerol (dioctadecanoyl, n-C18_0) [cytosol] + 0.00051025 Phosphatidylglycerol (dioctadec-9-enoyl, n-C18_1) [cytosol] + 0.00051025 Phosphatidylglycerol (dioctadec-enoyl, n-C18_1) [cytosol] + 0.0051823 Phosphatidylglycerol (dioctadec-9-12-dienoyl, n-C18_2) [cytosol] + 1e-06 Phosphatidylglycerol (dioctadec-6-9-12-trienoyl, n-C18_3) [cytosol] + 0.0012947 Phosphatidylglycerol (dioctadec-9-12-15-trienoyl, n-C18_3) [cytosol] + 1e-06 Phosphatidylglycerol (dioctadec-6-9-12-15-tetraenoyl, n-C18_4) [cytosol] + 0.18473 L-Phenylalanine [cytosol] + 0.00022333 Heme [cytosol] + 0.0016444 Phylloquinone [cytosol] + 0.23611 L-Proline [cytosol] + 0.03327 Putrescine [cytosol] + 0.00022333 Riboflavin [cytosol] + 0.26713 L-Serine [cytosol] + 0.003787 Sulfate [cytosol] + 0.0067443 Spermidine [cytosol] + 0.023887 Sulfoquinovosyldiacylglycerol (n-C16_0) [cytosol] + 0.0027596 Sulfoquinovosyldiacylglycerol (n-C16_1) [cytosol] + 0.00052434 Sulfoquinovosyldiacylglycerol (n-C18_0) [cytosol] + 0.0030684 Sulfoquinovosyldiacylglycerol (n-C18_1) [cytosol] + 0.0030684 Sulfoquinovosyldiacylglycerol (n-C18_1) [cytosol] + 0.0081564 Sulfoquinovosyldiacylglycerol (n-C18_2) [cytosol] + 0.00025246 Sulfoquinovosyldiacylglycerol (n-C18_3) [cytosol] + 0.00034956 Sulfoquinovosyldiacylglycerol (n-C18_3) [cytosol] + 1e-06 Sulfoquinovosyldiacylglycerol (n-C18_4) [cytosol] + 9.8267e-05 Succinyl-CoA [cytosol] + 0.00022333 Tetrahydrofolate [cytosol] + 0.25278 L-Threonine [cytosol] + 0.071297 L-Tryptophan [cytosol] + 0.13426 L-Tyrosine [cytosol] + 5.353e-05 di-trans,poly-cis-Undecaprenyl diphosphate [cytosol] + 0.13735 UTP [cytosol] + 0.31019 L-Valine [cytosol] + 0.0029056 Zeaxanthin [cytosol] + 0.003008 Zinc cation [cytosol] -> 53.35 ADP [cytosol] + 53.35 H+ [cytosol] + 53.3462 Orthophosphate [cytosol] + 0.63107 Diphosphate [cytosol]. Autotrophic Biomass Growth, no gene assigned.
- 0.000223 10-Formyltetrahydrofolate [cytosol] + 0.000223 5-Methyltetrahydrofolate [cytosol] + 0.000279 Acetyl-CoA [cytosol] + 0.000223 Cobamide coenzyme [cytosol] + 0.39075 L-Alanine [cytosol] + 0.000223 S-Adenosyl-L-methionine [cytosol] + 0.23195 L-Arginine [cytosol] + 0.18658 L-Asparagine [cytosol] + 0.23149 L-Aspartate [cytosol] + 0.00026324 alpha-Tocopherol [cytosol] + 38.5262 ATP [cytosol] + 0.0034222 beta-Carotene [cytosol] + 1.4478e-05 beta-Tocopherol [cytosol] + 0.004512 Calcium cation [cytosol] + 0.021191 Chlorophyll a [cytosol] + 0.000223 Chorismate [cytosol] + 0.0001675 CoA [cytosol] + 0.0030293 Cobalt ion [cytosol] + 0.1241 CTP [cytosol] + 0.003008 Copper [cytosol] + 0.045834 L-Cysteine [cytosol] + 0.026311 dATP [cytosol] + 0.024022 dCTP [cytosol] + 0.020767 Digalactosyl-diacylglycerol(n-C16) [cytosol] + 0.0015338 Digalactosyl-diacylglycerol(n-C16_1) [cytosol] + 0.0003552 Digalactosyl-diacylglycerol(n-C18_0) [cytosol] + 0.00046418 Digalactosyl-diacylglycerol(n-C18_1) [cytosol] + 0.00046418 Digalactosyl-diacylglycerol(n-C18_1) [cytosol] + 0.0053017 Digalactosyl-diacylglycerol(n-C18_2) [cytosol] + 0.011532 Digalactosyl-diacylglycerol(n-C18_3) [cytosol] + 0.00015136 Digalactosyl-diacylglycerol(n-C18_3) [cytosol] + 0.00062563 Digalactosyl-diacylglycerol(n-C18_4) [cytosol] + 0.024092 dGTP [cytosol] + 0.00022376 delta-Tocopherol [cytosol] + 0.026402 dTTP [cytosol] + 0.025228 Peptidoglycan [periplasm] + 0.0025182 Echinenone [cytosol] + 0.0002233 FAD [cytosol] + 0.006816 Fe2+ [cytosol] + 0.006816 Fe3+ [cytosol] + 0.0016142 gamma-Carotene [cytosol] + 0.25602 L-Glutamine [cytosol] + 0.27871 L-Glutamate [cytosol] + 0.33982 Glycine [cytosol] + 0.000223 Glutathione [cytosol] + 1.4478e-05 gamma-Tocopherol [cytosol] + 0.13259 GTP [cytosol] + 33.7899 H2O [cytosol] + 0.000223 Heme A [cytosol] + 0.000223 Heme O [cytosol] + 0.085649 L-Histidine [cytosol] + 0.28889 L-Isoleucine [cytosol] + 0.1692 Potassium cation [cytosol] + 0.52501 L-Leucine [cytosol] + 0.025228 Lipid A disaccharide [cytosol] + 0.1926 L-Lysine [cytosol] + 3.1267e-05 Malonyl-CoA [cytosol] + 0.090279 L-Methionine [cytosol] + 0.0075733 Magnesium cation [cytosol] + 0.030329 1,2-Diacyl-3-beta-D-galactosyl-sn-glycerol (n-C16) [cytosol] + 0.0017653 1,2-Diacyl-3-beta-D-galactosyl-sn-glycerol (n-C16_1) [cytosol] + 7.8137e-05 1,2-Diacyl-3-beta-D-galactosyl-sn-glycerol (n-C18_0) [cytosol] + 0.00072349 1,2-Diacyl-3-beta-D-galactosyl-sn-glycerol (n-C18_1) [cytosol] + 0.00072349 1,2-Diacyl-3-beta-D-galactosyl-sn-glycerol (n-C18_1) [cytosol] + 0.0096572 1,2-Diacyl-3-beta-D-galactosyl-sn-glycerol (n-C18_2) [cytosol] + 0.014397 1,2-Diacyl-3-beta-D-galactosyl-sn-glycerol (n-C18_3) [cytosol] + 7.2349e-05 1,2-Diacyl-3-beta-D-galactosyl-sn-glycerol (n-C18_3) [cytosol] + 0.00043409 1,2-Diacyl-3-beta-D-galactosyl-sn-glycerol (n-C18_4) [cytosol] + 0.0002233 5,10-Methylenetetrahydrofolate [cytosol] + 0.003029 Manganese [cytosol] + 0.0030293 Molybdate [cytosol] + 0.003787 Sodium cation [cytosol] + 0.0017867 NAD+ [cytosol] + 4.4667e-05 NADH [cytosol] + 0.00011167 NADP+ [cytosol] + 0.000335 NADPH [cytosol] + 0.01136 NH4+ [cytosol] + 0.0079965 Phosphatidylglycerol (dihexadecanoyl, n-C16_0) [cytosol] + 0.00013632 Phosphatidylglycerol (dihexadec-9-enoyl, n-C16_1) [cytosol] + 0.00027416 Phosphatidylglycerol (dioctadecanoyl, n-C18_0) [cytosol] + 0.00051025 Phosphatidylglycerol (dioctadec-9-enoyl, n-C18_1) [cytosol] + 0.00051025 Phosphatidylglycerol (dioctadec-enoyl, n-C18_1) [cytosol] + 0.0051823 Phosphatidylglycerol (dioctadec-9-12-dienoyl, n-C18_2) [cytosol] + 1e-06 Phosphatidylglycerol (dioctadec-6-9-12-trienoyl, n-C18_3) [cytosol] + 0.0012947 Phosphatidylglycerol (dioctadec-9-12-15-trienoyl, n-C18_3) [cytosol] + 1e-06 Phosphatidylglycerol (dioctadec-6-9-12-15-tetraenoyl, n-C18_4) [cytosol] + 0.18473 L-Phenylalanine [cytosol] + 0.00022333 Heme [cytosol] + 0.0016444 Phylloquinone [cytosol] + 0.23611 L-Proline [cytosol] + 0.03327 Putrescine [cytosol] + 0.00022333 Riboflavin [cytosol] + 0.26713 L-Serine [cytosol] + 0.003787 Sulfate [cytosol] + 0.0067443 Spermidine [cytosol] + 0.023887 Sulfoquinovosyldiacylglycerol (n-C16_0) [cytosol] + 0.0027596 Sulfoquinovosyldiacylglycerol (n-C16_1) [cytosol] + 0.00052434 Sulfoquinovosyldiacylglycerol (n-C18_0) [cytosol] + 0.0030684 Sulfoquinovosyldiacylglycerol (n-C18_1) [cytosol] + 0.0030684 Sulfoquinovosyldiacylglycerol (n-C18_1) [cytosol] + 0.0081564 Sulfoquinovosyldiacylglycerol (n-C18_2) [cytosol] + 0.00025246 Sulfoquinovosyldiacylglycerol (n-C18_3) [cytosol] + 0.00034956 Sulfoquinovosyldiacylglycerol (n-C18_3) [cytosol] + 1e-06 Sulfoquinovosyldiacylglycerol (n-C18_4) [cytosol] + 9.8267e-05 Succinyl-CoA [cytosol] + 0.00022333 Tetrahydrofolate [cytosol] + 0.25278 L-Threonine [cytosol] + 0.071297 L-Tryptophan [cytosol] + 0.13426 L-Tyrosine [cytosol] + 5.353e-05 di-trans,poly-cis-Undecaprenyl diphosphate [cytosol] + 0.13735 UTP [cytosol] + 0.31019 L-Valine [cytosol] + 0.0029056 Zeaxanthin [cytosol] + 0.003008 Zinc cation [cytosol] -> 38.39 ADP [cytosol] + 38.39 H+ [cytosol] + 38.3862 Orthophosphate [cytosol] + 0.63107 Diphosphate [cytosol]. Mixotrophic Biomass Growth, no gene assigned.
- 0.000223 10-Formyltetrahydrofolate [cytosol] + 0.000223 5-Methyltetrahydrofolate [cytosol] + 0.000279 Acetyl-CoA [cytosol] + 0.000223 Cobamide coenzyme [cytosol] + 0.39075 L-Alanine [cytosol] + 0.000223 S-Adenosyl-L-methionine [cytosol] + 0.23195 L-Arginine [cytosol] + 0.18658 L-Asparagine [cytosol] + 0.23149 L-Aspartate [cytosol] + 0.00026324 alpha-Tocopherol [cytosol] + 39.3462 ATP [cytosol] + 0.0034222 beta-Carotene [cytosol] + 1.4478e-05 beta-Tocopherol [cytosol] + 0.004512 Calcium cation [cytosol] + 0.021191 Chlorophyll a [cytosol] + 0.000223 Chorismate [cytosol] + 0.0001675 CoA [cytosol] + 0.0030293 Cobalt ion [cytosol] + 0.1241 CTP [cytosol] + 0.003008 Copper [cytosol] + 0.045834 L-Cysteine [cytosol] + 0.026311 dATP [cytosol] + 0.024022 dCTP [cytosol] + 0.020767 Digalactosyl-diacylglycerol(n-C16) [cytosol] + 0.0015338 Digalactosyl-diacylglycerol(n-C16_1) [cytosol] + 0.0003552 Digalactosyl-diacylglycerol(n-C18_0) [cytosol] + 0.00046418 Digalactosyl-diacylglycerol(n-C18_1) [cytosol] + 0.00046418 Digalactosyl-diacylglycerol(n-C18_1) [cytosol] + 0.0053017 Digalactosyl-diacylglycerol(n-C18_2) [cytosol] + 0.011532 Digalactosyl-diacylglycerol(n-C18_3) [cytosol] + 0.00015136 Digalactosyl-diacylglycerol(n-C18_3) [cytosol] + 0.00062563 Digalactosyl-diacylglycerol(n-C18_4) [cytosol] + 0.024092 dGTP [cytosol] + 0.00022376 delta-Tocopherol [cytosol] + 0.026402 dTTP [cytosol] + 0.025228 Peptidoglycan [periplasm] + 0.0025182 Echinenone [cytosol] + 0.0002233 FAD [cytosol] + 0.006816 Fe2+ [cytosol] + 0.006816 Fe3+ [cytosol] + 0.0016142 gamma-Carotene [cytosol] + 0.25602 L-Glutamine [cytosol] + 0.27871 L-Glutamate [cytosol] + 0.33982 Glycine [cytosol] + 0.000223 Glutathione [cytosol] + 1.4478e-05 gamma-Tocopherol [cytosol] + 0.13259 GTP [cytosol] + 34.6099 H2O [cytosol] + 0.000223 Heme A [cytosol] + 0.000223 Heme O [cytosol] + 0.085649 L-Histidine [cytosol] + 0.28889 L-Isoleucine [cytosol] + 0.1692 Potassium cation [cytosol] + 0.52501 L-Leucine [cytosol] + 0.025228 Lipid A disaccharide [cytosol] + 0.1926 L-Lysine [cytosol] + 3.1267e-05 Malonyl-CoA [cytosol] + 0.090279 L-Methionine [cytosol] + 0.0075733 Magnesium cation [cytosol] + 0.030329 1,2-Diacyl-3-beta-D-galactosyl-sn-glycerol (n-C16) [cytosol] + 0.0017653 1,2-Diacyl-3-beta-D-galactosyl-sn-glycerol (n-C16_1) [cytosol] + 7.8137e-05 1,2-Diacyl-3-beta-D-galactosyl-sn-glycerol (n-C18_0) [cytosol] + 0.00072349 1,2-Diacyl-3-beta-D-galactosyl-sn-glycerol (n-C18_1) [cytosol] + 0.00072349 1,2-Diacyl-3-beta-D-galactosyl-sn-glycerol (n-C18_1) [cytosol] + 0.0096572 1,2-Diacyl-3-beta-D-galactosyl-sn-glycerol (n-C18_2) [cytosol] + 0.014397 1,2-Diacyl-3-beta-D-galactosyl-sn-glycerol (n-C18_3) [cytosol] + 7.2349e-05 1,2-Diacyl-3-beta-D-galactosyl-sn-glycerol (n-C18_3) [cytosol] + 0.00043409 1,2-Diacyl-3-beta-D-galactosyl-sn-glycerol (n-C18_4) [cytosol] + 0.0002233 5,10-Methylenetetrahydrofolate [cytosol] + 0.003029 Manganese [cytosol] + 0.0030293 Molybdate [cytosol] + 0.003787 Sodium cation [cytosol] + 0.0017867 NAD+ [cytosol] + 4.4667e-05 NADH [cytosol] + 0.00011167 NADP+ [cytosol] + 0.000335 NADPH [cytosol] + 0.01136 NH4+ [cytosol] + 0.0079965 Phosphatidylglycerol (dihexadecanoyl, n-C16_0) [cytosol] + 0.00013632 Phosphatidylglycerol (dihexadec-9-enoyl, n-C16_1) [cytosol] + 0.00027416 Phosphatidylglycerol (dioctadecanoyl, n-C18_0) [cytosol] + 0.00051025 Phosphatidylglycerol (dioctadec-9-enoyl, n-C18_1) [cytosol] + 0.00051025 Phosphatidylglycerol (dioctadec-enoyl, n-C18_1) [cytosol] + 0.0051823 Phosphatidylglycerol (dioctadec-9-12-dienoyl, n-C18_2) [cytosol] + 1e-06 Phosphatidylglycerol (dioctadec-6-9-12-trienoyl, n-C18_3) [cytosol] + 0.0012947 Phosphatidylglycerol (dioctadec-9-12-15-trienoyl, n-C18_3) [cytosol] + 1e-06 Phosphatidylglycerol (dioctadec-6-9-12-15-tetraenoyl, n-C18_4) [cytosol] + 0.18473 L-Phenylalanine [cytosol] + 0.00022333 Heme [cytosol] + 0.0016444 Phylloquinone [cytosol] + 0.23611 L-Proline [cytosol] + 0.03327 Putrescine [cytosol] + 0.00022333 Riboflavin [cytosol] + 0.26713 L-Serine [cytosol] + 0.003787 Sulfate [cytosol] + 0.0067443 Spermidine [cytosol] + 0.023887 Sulfoquinovosyldiacylglycerol (n-C16_0) [cytosol] + 0.0027596 Sulfoquinovosyldiacylglycerol (n-C16_1) [cytosol] + 0.00052434 Sulfoquinovosyldiacylglycerol (n-C18_0) [cytosol] + 0.0030684 Sulfoquinovosyldiacylglycerol (n-C18_1) [cytosol] + 0.0030684 Sulfoquinovosyldiacylglycerol (n-C18_1) [cytosol] + 0.0081564 Sulfoquinovosyldiacylglycerol (n-C18_2) [cytosol] + 0.00025246 Sulfoquinovosyldiacylglycerol (n-C18_3) [cytosol] + 0.00034956 Sulfoquinovosyldiacylglycerol (n-C18_3) [cytosol] + 1e-06 Sulfoquinovosyldiacylglycerol (n-C18_4) [cytosol] + 9.8267e-05 Succinyl-CoA [cytosol] + 0.00022333 Tetrahydrofolate [cytosol] + 0.25278 L-Threonine [cytosol] + 0.071297 L-Tryptophan [cytosol] + 0.13426 L-Tyrosine [cytosol] + 5.353e-05 di-trans,poly-cis-Undecaprenyl diphosphate [cytosol] + 0.13735 UTP [cytosol] + 0.31019 L-Valine [cytosol] + 0.0029056 Zeaxanthin [cytosol] + 0.003008 Zinc cation [cytosol] -> 39.21 ADP [cytosol] + 39.21 H+ [cytosol] + 39.2062 Orthophosphate [cytosol] + 0.63107 Diphosphate [cytosol]. Heterotrophic Biomass Growth, no gene assigned.
- L-Alanine + Glyoxylate <-> Glycine + Pyruvate in the cytosol. serine-glyoxilate aminotransferase(2), encoded by sll1559.
- Glycine + H+ + Lipoylprotein -> CO2 + S-Aminomethyldihydrolipoylprotein in the cytosol. Glycine Cleavage System, encoded by slr0293 and slr0879.
- S-Aminomethyldihydrolipoylprotein + Tetrahydrofolate -> Dihydrolipolprotein + 5,10-Methylenetetrahydrofolate + Ammonia in the cytosol. Glycine Cleavage System, encoded by sll0171.
- Dihydrolipolprotein + NAD+ <-> H+ + Lipoylprotein + NADH in the cytosol. Glycine Cleavage System, encoded by sll0171.
- 2 H+ + 5,10-Methylenetetrahydrofolate + NADPH -> 5-Methyltetrahydrofolate + NADP+ in the cytosol. methylenetetrahydrofolate reductase (NADPH), encoded by slr2141.
- dUMP + H+ + 5,10-Methylenetetrahydrofolate + NADPH -> dTMP + NADP+ + Tetrahydrofolate in the cytosol. thymidylate synthase (NADPH), encoded by sll1635.
- FADH2 + 5,10-Methylenetetrahydrofolate + tRNA containing uridine at position 54 <-> FAD + Tetrahydrofolate + tRNA containing ribothymidine at position 54 in the cytosol. methylenetetrahydrofolate---tRNA-(uracil54-C5)-methyltransferase (FADH2-oxidizing), encoded by sll0204.
- Glycine + H2O + Oxygen -> Glyoxylate + Hydrogen peroxide + H+ + Ammonia in the cytosol. glycine oxidase, encoded by slr0633.
- Glyoxylate + 2 H+ + NADH + Ammonia -> Glycine + H2O + NAD+ in the cytosol. glycine oxidoreductase (NADH), encoded by sll1682.
- Hydrogen cyanide + Mercaptopyruvate <-> H+ + Pyruvate + Thiocyanate in the cytosol. sulfurtransferase (mercaptopyruvate), encoded by slr1184.
- Cyanide ion + Thiosulfate <-> Sulfite + Thiocyanate in the cytosol. sulfurtransferase (thiosulfate), encoded by slr1184.
- Chorismate -> Prephenate in the cytosol. chorismate mutase, encoded by sll0109.
- N-Acetylornithine + H2O <-> Acetate + (S)-2,5-Diaminopentanoate in the cytosol. N-acyl-L-amino acid amidohydrolase, encoded by sll0100 or slr1653.
- Acetaldehyde + H2O + NAD+ <-> Acetate + 2 H+ + NADH in the cytosol. aldehyde dehydrogenase (acetaldehyde, NAD), encoded by slr0091.
- N-Acetylornithine + L-Glutamate <-> N-Acetyl-L-glutamate + (S)-2,5-Diaminopentanoate in the cytosol. ornithine transacetylase, encoded by sll1883.
- L-Glutamate 5-semialdehyde -> (S)-1-Pyrroline-5-carboxylate + H2O + H+ in the cytosol. L-glutamate 5-semialdehyde dehydratase (spontaneous), no gene assigned.
- L-Arginine + H2O -> L-Citrulline + H+ + Ammonia in the cytosol. L-Arginine deiminase, encoded by sll1336.
- 5-Guanidino-2-oxopentanoate + Hydrogen peroxide -> 4-Guanidinobutanoate + CO2 + H2O in the cytosol. 5-amino-2-oxopentanoate peridoxase (decarboxylating), no gene assigned.
- 4-Guanidinobutanoate + H2O -> 4-Aminobutanoate + Urea in the cytosol. 4-Guanidinobutanoate amidinohydrolase, encoded by sll1077 or sll0228.
- L-Aspartate 4-semialdehyde + H+ + NADPH -> L-Homoserine + NADP+ in the cytosol. homoserine dehydrogenase (NADPH), encoded by sll0455.
- ATP + L-Threonine -> ADP + H+ + L-Threonine O-3-phosphate in the cytosol. threonine-phosphate synthase, encoded by sll0776.
- beta-Carotene + H+ + NADH + Oxygen -> beta-Cryptoxanthin + H2O + NAD+ in the cytosol. b-carotene hydroxylase, encoded by sll1468.
- beta-Cryptoxanthin + H+ + NADH + Oxygen -> H2O + NAD+ + Zeaxanthin in the cytosol. b-carotene hydroxylase (zeaxanthin), encoded by sll1468.
- Echinenone + H+ + NADH + Oxygen -> 3-Hydroxyechinenone + H2O + NAD+ in the cytosol. b-carotene hydroxylase (3-hydroxy-echinone), encoded by sll1468.
- H+ + NADPH + Protochlorophyllide -> Chlorophyllide + NADP+ in the cytosol. protochlorophyllide oxidoreductase, encoded by slr0506.
- 2 ATP + Reduced ferredoxin + 2 H2O + Protochlorophyllide -> 2 ADP + Chlorophyllide + Oxidized ferredoxin + H+ + 2 Orthophosphate in the cytosol. protochlorophyllide reductase iron-sulfur ATP-binding protein, encoded by slr0749 and slr0750 and slr0772.
- Biliverdin + Reduced ferredoxin + H+ <-> Oxidized ferredoxin + (3Z)-Phycocyanobilin in the cytosol. phycocyanobilin oxidoreductase (ferredoxin), encoded by slr0116.
- 2-Amino-4-hydroxy-6-hydroxymethyl-7,8-dihydropteridine + 4-Aminobenzoate -> Dihydropteroate + H2O in the cytosol. dihydropteroate synthase, encoded by slr2026.
- H+ + HCO3 <-> Carbonic acid in the carboxysome. H2CO3 dissociation, no gene assigned.
- CO2 + H2O <-> in the carboxysome. HCO3 equilibration reaction, encoded by slr0051 or slr1347.
- ATP + Orthophosphate -> ADP + Diphosphate in the cytosol. polyphosphate kinase, encoded by sll0290.
- 2 H+ + 2 O2. -> Hydrogen peroxide + Oxygen in the cytosol. superoxide oxidoreductase, encoded by slr1516.
- 2 Glutathione + NADP+ -> Glutathione disulfide + H+ + NADPH in the cytosol. thioredoxin reductase (NADPH), encoded by slr0600 and slr1562 and ssr2061.
- NH4+ <-> H+ + Ammonia in the cytosol. ammonium dissociation, no gene assigned.
- S-Adenosyl-L-methionine + DNA cytosine -> S-Adenosyl-L-homocysteine + DNA 5-methylcytosine + H+ in the cytosol. DNA (cytosine-5-)-methyltransferase, encoded by slr0214.
- H+ + Hydroxypyruvate + NADPH -> D-Glycerate + NADP+ in the cytosol. hydroxypyruvate reductase (NADPH), encoded by sll1908.
- ATP + D-Glycerate -> 2-Phospho-D-glycerate + ADP + H+ in the cytosol. glycerate kinase (2PG production), encoded by slr1840.
- 2-Hydroxy-3-oxopropanoate + H+ + NADPH -> D-Glycerate + NADP+ in the cytosol. tartronate semialdehyde reductase, encoded by slr0229.
- O-Acetyl-L-homoserine + Hydrogen sulfide -> Acetate + H+ + L-Homocysteine in the cytosol. O-Acetyl-L-homoserine acetate-lyase (adding methanethiol), no gene assigned.
- H2O + 3''-Phosphoadenylyl sulfate -> Adenylyl sulfate + Orthophosphate in the cytosol. phosphoadenylate 3'-nucleotidase, encoded by sll0895.
- Cys-Gly + H2O -> L-Cysteine + Glycine in the cytosol. L-cysteinylglycine dipeptidase, encoded by sll1343 and sll2001 and slr0918 and slr0786 and sll0555.
- D-4''-Phosphopantothenate + ATP + L-Cysteine -> (R)-4''-Phosphopantothenoyl-L-cysteine + AMP + H+ + Diphosphate in the cytosol. phosphopantothenate-cysteine ligase (ATP), encoded by sll0250.
- S-Adenosyl-L-methionine + ATP + L-Cysteine + 1-Deoxy-D-xylulose 5-phosphate + NADPH + L-Tyrosine -> 4-Methyl-5-(2-phosphoethyl)thiazole + L-Alanine + AMP + CO2 + 4-Cresol + 5''-Deoxyadenosine + 2 H2O + H+ + L-Methionine + NADP+ + Diphosphate in the cytosol. thiazole phosphate synthesis, encoded by ssr0102 and slr0633.
- 5''-Deoxyadenosine + H2O -> 5-Deoxy-D-ribose + Adenine in the cytosol. 5-deoxyadenosine nucleosidase, no gene assigned.
- 3-Phospho-D-glycerate + NAD+ -> 3-Phosphonooxypyruvate + H+ + NADH in the cytosol. phosphoglycerate dehydrogenase, encoded by sll1908.
- 3-Phosphonooxypyruvate + L-Glutamate <-> 2-Oxoglutarate + O-Phospho-L-serine in the cytosol. phosphoserine aminotransferase, encoded by sll1559.
- 2-Oxoglutarate + Oxygen + L-Proline -> Hydroxyproline + CO2 + Succinate in the cytosol. L-proline oxidoreductase (2-oxoglutarate;hydroxylating), encoded by sll0428 or sll0191.
- 2-Oxoglutarate + H+ -> CO2 + Succinate semialdehyde in the cytosol. 2-Oxoglutarate carboxylyase, encoded by sll1981.
- 2-Oxoglutarate + H+ + Isochorismate -> 2-Succinyl-5-enolpyruvyl-6-hydroxy-3-cyclohexene-1-carboxylate + CO2 in the cytosol. 2-succinyl-5-enolpyruvyl-6-hydroxy-3-cyclohexene-1-carboxylate synthase, encoded by sll0603.
- 2-Oxoglutarate + O-Phospho-4-hydroxy-L-threonine <-> 2-Oxo-3-hydroxy-4-phosphobutanoate + L-Glutamate in the cytosol. O-Phospho-4-hydroxy-L-threonine aminotransferase, no gene assigned.
- N6-(L-1,3-Dicarboxypropyl)-L-lysine + H2O + NAD+ <-> 2-Oxoglutarate + H+ + L-Lysine + NADH in the cytosol. saccharopine dehydrogenase (NAD), encoded by slr0049.
- dTDP-glucose <-> dTDP-galactose in the cytosol. UDPglucose 4-epimerase, encoded by sll0244 or slr1067 or slr1078.
- D-Glyceraldehyde + H+ + NADPH -> Glycerol + NADP+ in the cytosol. alcohol dehydrogenase (glycerol,NADP), encoded by slr0942.
- 5-(5-Phospho-D-ribosylaminoformimino)-1-(5-phosphoribosyl)-imidazole-4-carboxamide -> N-(5''-Phospho-D-1''-ribulosylformimino)-5-amino-1-(5''''-phospho-D-ribosyl)-4-imidazolecarboxamide in the cytosol. 1-(5-phosphoribosyl)-5-[(5-phosphoribosylamino)methylideneamino)imidazole-4-carboxamide isomerase (irreversible), encoded by slr0652.
- 2-Acetolactate + H+ + NADPH -> 2,3-Dihydroxy-3-methylbutanoate + NADP+ in the cytosol. acetohydroxy acid isomeroreductase, encoded by sll1363.
- 2-Methylmaleate + H2O -> (R)-2-Methylmalate in the cytosol. (R)-2-Methylmalate hydro-lyase (2-methylmaleate-forming), encoded by sll1444 and sll1470.
- 2-Methylmaleate + H2O <-> D-erythro-3-Methylmalate in the cytosol. 2-methylmaleate hydratase, encoded by sll1444 and sll1470.
- D-erythro-3-Methylmalate + NAD+ -> 2-Oxobutanoate + CO2 + NADH in the cytosol. 3-methylmalate oxidoreductase (NAD), encoded by slr1517.
- 2-(alpha-Hydroxyethyl)thiamine diphosphate + 2-Oxobutanoate -> (S)-2-Aceto-2-hydroxybutanoate + H+ + Thiamin diphosphate in the cytosol. 2-aceto-2-hydroxybutanoate synthase, encoded by sll0065 and sll1981 and slr2088.
- (S)-2-Aceto-2-hydroxybutanoate -> (R)-3-Hydroxy-3-methyl-2-oxopentanoate in the cytosol. ketol-acid reductoisomerase (2-Aceto-2-hydroxybutanoate), encoded by sll1363.
- (R)-3-Hydroxy-3-methyl-2-oxopentanoate + H+ + NADPH -> (R)-2,3-Dihydroxy-3-methylpentanoate + NADP+ in the cytosol. ketol-acid reductoisomerase (2-Aceto-2-hydroxybutanoate), encoded by sll1363.
- ATP + Thiamin monophosphate <-> ADP + Thiamin diphosphate in the cytosol. thiamine-phosphate kinase, encoded by slr1787.
- Acetyl-CoA + ATP + HCO3 <-> ADP + H+ + Malonyl-CoA + Orthophosphate in the cytosol. acetyl-CoA carboxylase, reversible reaction, encoded by sll0053 and sll0336 and sll0728 and slr0435.
- H+ + NADPH + Oxygen + Hexadecanoyl-[acp] -> 2 H2O + Hexadecenoyl-[acyl-carrier protein] + NADP+ in the cytosol. delta-9 desaturase, encoded by sll0541.
- H+ + NADPH + Oxygen + Octadecanoyl-[acyl-carrier protein] -> 2 H2O + NADP+ + Oleoyl-[acyl-carrier protein] in the cytosol. delta-9 desaturase, encoded by sll0541.
- H+ + NADPH + Oxygen + Oleoyl-[acyl-carrier protein] -> 2 H2O + NADP+ + Linoleoyl-[acyl-carrier protein] in the cytosol. delta-12 desaturase, encoded by slr1350.
- H+ + NADPH + Oxygen + Linoleoyl-[acyl-carrier protein] -> 2 H2O + NADP+ + G-linolenoilACP in the cytosol. delta-6 desaturase, encoded by sll0262.
- sn-Glycerol 3-phosphate + G-linolenoilACP -> 1-octadec-6-9-12trienoyl-sn-glycerol 3-phosphate + Acyl-carrier protein in the cytosol. glycerol-3-phosphate acyltransferase (C18 4), encoded by sll1510 or sll1973.
- 1-octadec-6-9-12trienoyl-sn-glycerol 3-phosphate + G-linolenoilACP -> Acyl-carrier protein + 1,2-dioctadec-6-9-12-trienoyl-sn-glycerol 3-phosphate in the cytosol. 1-octadec-enoyl-sn-glycerol 3-phosphate O-acyltransferase (n-C18 3), encoded by sll1848.
- Acyl-carrier protein + Acetyl-CoA <-> Acetyl-[acyl-carrier protein] + CoA in the cytosol. Acetyl-CoA ACP transacylase, encoded by slr1511.
- CTP + H+ + 1,2-dioctadec-6-9-12-trienoyl-sn-glycerol 3-phosphate -> CDP-1,2-dioctadec-6-9-12-trienoylglycerol + Diphosphate in the cytosol. CDP-diacylglycerol synthetase (n-C18 3), encoded by slr1369.
- CDP-1,2-dioctadec-6-9-12-trienoylglycerol + sn-Glycerol 3-phosphate -> CMP + H+ + Phosphatidylglycerophosphate (dioctadec-6-9-12-trienoyl, n-C18_3) in the cytosol. Phosphatidylglycerol synthase (n-C18 3), encoded by sll1522.
- H2O + Phosphatidylglycerophosphate (dioctadec-6-9-12-trienoyl, n-C18_3) -> Phosphatidylglycerol (dioctadec-6-9-12-trienoyl, n-C18_3) + Orthophosphate in the cytosol. phosphatidylglycerol phosphate phosphatase (n-C18 3), no gene assigned.
- H2O + 1,2-dioctadec-6-9-12-trienoyl-sn-glycerol 3-phosphate -> 1,2-Diacyl-sn-glycerol (dioctadec-6-9-12-trienoyl, n-C18_3) + Orthophosphate in the cytosol. Phosphatidate phosphatase (n-C18 3), encoded by sll0545.
- 1,2-Diacyl-sn-glycerol (dioctadec-6-9-12-trienoyl, n-C18_3) + UDP-glucose -> 3-D-glucosyl-1,2-Diacylglycerol (n-C18_3) + H+ + UDP in the cytosol. UDPglucose:1,2-diacylglycerol 3-beta-D-glucosyltransferase (n-C18 3), encoded by sll1377.
- 3-D-glucosyl-1,2-Diacylglycerol (n-C18_3) <-> 1,2-Diacyl-3-beta-D-galactosyl-sn-glycerol (n-C18_3) in the cytosol. 1,2-diacylglycerol 3-beta-D-glucose epimerase(n-C18 3), no gene assigned.